A KEGG organism pathway
Organism: Neisseria meningitidis G2136 (serogroup B) (Prokaryotes > Bacteria > Betaproteobacteria > Neisseria)
The steps and any description are KEGG's general ones. This genome's genes are matched to them by orthology.
Only part of this genome's gene assignments is listed here. (part 1 of 4)

Reaction sequence 1:
Step 1: Acetyl-[acyl-carrier protein] + Malonyl-[acyl-carrier protein] <=> Acetoacetyl-[acp]. Acetyl-[acyl-carrier protein] + Malonyl-[acyl-carrier protein] <=> Acetoacetyl-[acp] + CO2 + Acyl-carrier protein (R04355, EC 2.3.1.179). Catalysed by 3-oxoacyl-[acyl-carrier-protein] synthase II: fabF (NMBG2136_0223).
Step 2: Acetoacetyl-[acp] <=> (3R)-3-Hydroxybutanoyl-[acyl-carrier protein]. (3R)-3-Hydroxybutanoyl-[acyl-carrier protein] + NADP+ <=> Acetoacetyl-[acp] + NADPH + H+ (R04533, EC 1.1.1.100). Catalysed by 3-oxoacyl-[acyl-carrier protein] reductase: fabG (NMBG2136_0298).
Step 3: (3R)-3-Hydroxybutanoyl-[acyl-carrier protein] <=> But-2-enoyl-[acyl-carrier protein]. (3R)-3-Hydroxybutanoyl-[acyl-carrier protein] <=> But-2-enoyl-[acyl-carrier protein] + H2O (R04428, EC 4.2.1.59). Catalysed by 3-hydroxyacyl-[acyl-carrier-protein] dehydratase: fabZ (NMBG2136_0175).
Step 4: But-2-enoyl-[acyl-carrier protein] <=> Butyryl-[acp]. Butyryl-[acp] + NAD+ <=> But-2-enoyl-[acyl-carrier protein] + NADH + H+ (R04429, EC 1.3.1.9). Catalysed by enoyl-[acyl-carrier protein] reductase I: NMBG2136_1763. Alternatively: Butyryl-[acp] + NADP+ <=> But-2-enoyl-[acyl-carrier protein] + NADPH + H+ (R04430, EC 1.3.1.10). Catalysed by enoyl-[acyl-carrier protein] reductase I: NMBG2136_1763.
Step 5: Butyryl-[acp] + Malonyl-[acyl-carrier protein] <=> 3-Oxohexanoyl-[acp]. Butyryl-[acp] + Malonyl-[acyl-carrier protein] <=> 3-Oxohexanoyl-[acp] + CO2 + Acyl-carrier protein (R04952, EC 2.3.1.179). Catalysed by 3-oxoacyl-[acyl-carrier-protein] synthase II: fabF.
Step 6: 3-Oxohexanoyl-[acp] <=> (3R)-3-Hydroxyhexanoyl-[acyl-carrier protein]. (3R)-3-Hydroxyhexanoyl-[acyl-carrier protein] + NADP+ <=> 3-Oxohexanoyl-[acp] + NADPH + H+ (R04953, EC 1.1.1.100). Catalysed by 3-oxoacyl-[acyl-carrier protein] reductase: fabG.
Step 7: (3R)-3-Hydroxyhexanoyl-[acyl-carrier protein] <=> trans-Hex-2-enoyl-[acp]. (3R)-3-Hydroxyhexanoyl-[acyl-carrier protein] <=> trans-Hex-2-enoyl-[acp] + H2O (R04954, EC 4.2.1.59). Catalysed by 3-hydroxyacyl-[acyl-carrier-protein] dehydratase: fabZ.
Step 8: trans-Hex-2-enoyl-[acp] <=> Hexanoyl-[acp]. Hexanoyl-[acp] + NAD+ <=> trans-Hex-2-enoyl-[acp] + NADH + H+ (R04955, EC 1.3.1.9). Catalysed by enoyl-[acyl-carrier protein] reductase I: NMBG2136_1763. Alternatively: Hexanoyl-[acp] + NADP+ <=> trans-Hex-2-enoyl-[acp] + NADPH + H+ (R04956, EC 1.3.1.10). Catalysed by enoyl-[acyl-carrier protein] reductase I: NMBG2136_1763.
Step 9: Hexanoyl-[acp] + Malonyl-[acyl-carrier protein] <=> 3-Oxooctanoyl-[acp]. Hexanoyl-[acp] + Malonyl-[acyl-carrier protein] <=> 3-Oxooctanoyl-[acp] + CO2 + Acyl-carrier protein (R04957, EC 2.3.1.179). Catalysed by 3-oxoacyl-[acyl-carrier-protein] synthase II: fabF.
Step 10: 3-Oxooctanoyl-[acp] <=> (3R)-3-Hydroxyoctanoyl-[acyl-carrier protein]. (3R)-3-Hydroxyoctanoyl-[acyl-carrier protein] + NADP+ <=> 3-Oxooctanoyl-[acp] + NADPH + H+ (R04536, EC 1.1.1.100). Catalysed by 3-oxoacyl-[acyl-carrier protein] reductase: fabG.
Step 11: (3R)-3-Hydroxyoctanoyl-[acyl-carrier protein] <=> trans-Oct-2-enoyl-[acp]. (3R)-3-Hydroxyoctanoyl-[acyl-carrier protein] <=> trans-Oct-2-enoyl-[acp] + H2O (R04537, EC 4.2.1.59). Catalysed by 3-hydroxyacyl-[acyl-carrier-protein] dehydratase: fabZ.
Step 12: trans-Oct-2-enoyl-[acp] <=> Octanoyl-[acp]. Octanoyl-[acp] + NAD+ <=> trans-Oct-2-enoyl-[acp] + NADH + H+ (R04958, EC 1.3.1.9). Catalysed by enoyl-[acyl-carrier protein] reductase I: NMBG2136_1763. Alternatively: Octanoyl-[acp] + NADP+ <=> trans-Oct-2-enoyl-[acp] + NADPH + H+ (R04959, EC 1.3.1.10). Catalysed by enoyl-[acyl-carrier protein] reductase I: NMBG2136_1763.
Step 13: Octanoyl-[acp] + Malonyl-[acyl-carrier protein] <=> 3-Oxodecanoyl-[acp]. Octanoyl-[acp] + Malonyl-[acyl-carrier protein] <=> 3-Oxodecanoyl-[acp] + CO2 + Acyl-carrier protein (R04960, EC 2.3.1.179). Catalysed by 3-oxoacyl-[acyl-carrier-protein] synthase II: fabF.
Step 14: 3-Oxodecanoyl-[acp] <=> (3R)-3-Hydroxydecanoyl-[acyl-carrier protein]. (3R)-3-Hydroxydecanoyl-[acyl-carrier protein] + NADP+ <=> 3-Oxodecanoyl-[acp] + NADPH (R04534, EC 1.1.1.100). Catalysed by 3-oxoacyl-[acyl-carrier protein] reductase: fabG.
Step 15: (3R)-3-Hydroxydecanoyl-[acyl-carrier protein] <=> trans-Dec-2-enoyl-[acp]. (3R)-3-Hydroxydecanoyl-[acyl-carrier protein] <=> trans-Dec-2-enoyl-[acp] + H2O (R04535, EC 4.2.1.59). Catalysed by 3-hydroxyacyl-[acyl-carrier-protein] dehydratase: fabZ.
Step 16: trans-Dec-2-enoyl-[acp] <=> Decanoyl-[acp]. Decanoyl-[acp] + NAD+ <=> trans-Dec-2-enoyl-[acp] + NADH + H+ (R04961, EC 1.3.1.9). Catalysed by enoyl-[acyl-carrier protein] reductase I: NMBG2136_1763. Alternatively: Decanoyl-[acp] + NADP+ <=> trans-Dec-2-enoyl-[acp] + NADPH + H+ (R04962, EC 1.3.1.10). Catalysed by enoyl-[acyl-carrier protein] reductase I: NMBG2136_1763.
Step 17: Decanoyl-[acp] + Malonyl-[acyl-carrier protein] <=> 3-Oxododecanoyl-[acp]. Decanoyl-[acp] + Malonyl-[acyl-carrier protein] <=> 3-Oxododecanoyl-[acp] + CO2 + Acyl-carrier protein (R04963, EC 2.3.1.179). Catalysed by 3-oxoacyl-[acyl-carrier-protein] synthase II: fabF.
Step 18: 3-Oxododecanoyl-[acp] <=> (3R)-3-Hydroxydodecanoyl-[acyl-carrier protein]. (3R)-3-Hydroxydodecanoyl-[acyl-carrier protein] + NADP+ <=> 3-Oxododecanoyl-[acp] + NADPH + H+ (R04964, EC 1.1.1.100). Catalysed by 3-oxoacyl-[acyl-carrier protein] reductase: fabG.
Step 19: (3R)-3-Hydroxydodecanoyl-[acyl-carrier protein] <=> trans-Dodec-2-enoyl-[acp]. (3R)-3-Hydroxydodecanoyl-[acyl-carrier protein] <=> trans-Dodec-2-enoyl-[acp] + H2O (R04965, EC 4.2.1.59). Catalysed by 3-hydroxyacyl-[acyl-carrier-protein] dehydratase: fabZ.
Step 20: trans-Dodec-2-enoyl-[acp] <=> Dodecanoyl-[acyl-carrier protein]. Dodecanoyl-[acyl-carrier protein] + NAD+ <=> trans-Dodec-2-enoyl-[acp] + NADH + H+ (R04724, EC 1.3.1.9). Catalysed by enoyl-[acyl-carrier protein] reductase I: NMBG2136_1763. Alternatively: Dodecanoyl-[acyl-carrier protein] + NADP+ <=> trans-Dodec-2-enoyl-[acp] + NADPH + H+ (R04725, EC 1.3.1.10). Catalysed by enoyl-[acyl-carrier protein] reductase I: NMBG2136_1763.
Step 21: Dodecanoyl-[acyl-carrier protein] + Malonyl-[acyl-carrier protein] <=> 3-Oxotetradecanoyl-[acp]. Dodecanoyl-[acyl-carrier protein] + Malonyl-[acyl-carrier protein] <=> 3-Oxotetradecanoyl-[acp] + CO2 + Acyl-carrier protein (R04726, EC 2.3.1.179). Catalysed by 3-oxoacyl-[acyl-carrier-protein] synthase II: fabF.
Step 22: 3-Oxotetradecanoyl-[acp] <=> (3R)-3-Hydroxytetradecanoyl-[acyl-carrier protein]. (3R)-3-Hydroxytetradecanoyl-[acyl-carrier protein] + NADP+ <=> 3-Oxotetradecanoyl-[acp] + NADPH + H+ (R04566, EC 1.1.1.100). Catalysed by 3-oxoacyl-[acyl-carrier protein] reductase: fabG.
Step 23: (3R)-3-Hydroxytetradecanoyl-[acyl-carrier protein] <=> trans-Tetradec-2-enoyl-[acp]. (3R)-3-Hydroxytetradecanoyl-[acyl-carrier protein] <=> trans-Tetradec-2-enoyl-[acp] + H2O (R04568, EC 4.2.1.59). Catalysed by 3-hydroxyacyl-[acyl-carrier-protein] dehydratase: fabZ.
Step 24: trans-Tetradec-2-enoyl-[acp] <=> Tetradecanoyl-[acp]. Tetradecanoyl-[acp] + NAD+ <=> trans-Tetradec-2-enoyl-[acp] + NADH + H+ (R04966, EC 1.3.1.9). Catalysed by enoyl-[acyl-carrier protein] reductase I: NMBG2136_1763. Alternatively: Tetradecanoyl-[acp] + NADP+ <=> trans-Tetradec-2-enoyl-[acp] + NADPH + H+ (R04967, EC 1.3.1.10). Catalysed by enoyl-[acyl-carrier protein] reductase I: NMBG2136_1763.
Step 25: Tetradecanoyl-[acp] + Malonyl-[acyl-carrier protein] <=> 3-Oxohexadecanoyl-[acp]. Tetradecanoyl-[acp] + Malonyl-[acyl-carrier protein] <=> 3-Oxohexadecanoyl-[acp] + CO2 + Acyl-carrier protein (R04968, EC 2.3.1.179). Catalysed by 3-oxoacyl-[acyl-carrier-protein] synthase II: fabF.
Step 26: 3-Oxohexadecanoyl-[acp] <=> (3R)-3-Hydroxypalmitoyl-[acyl-carrier protein]. (3R)-3-Hydroxypalmitoyl-[acyl-carrier protein] + NADP+ <=> 3-Oxohexadecanoyl-[acp] + NADPH + H+ (R04543, EC 1.1.1.100). Catalysed by 3-oxoacyl-[acyl-carrier protein] reductase: fabG.
Step 27: (3R)-3-Hydroxypalmitoyl-[acyl-carrier protein] <=> trans-Hexadec-2-enoyl-[acp]. (3R)-3-Hydroxypalmitoyl-[acyl-carrier protein] <=> trans-Hexadec-2-enoyl-[acp] + H2O (R04544, EC 4.2.1.59). Catalysed by 3-hydroxyacyl-[acyl-carrier-protein] dehydratase: fabZ.
Step 28: trans-Hexadec-2-enoyl-[acp] <=> Hexadecanoyl-[acp]. Hexadecanoyl-[acp] + NAD+ <=> trans-Hexadec-2-enoyl-[acp] + NADH + H+ (R04969, EC 1.3.1.9). Catalysed by enoyl-[acyl-carrier protein] reductase I: NMBG2136_1763. Alternatively: Hexadecanoyl-[acp] + NADP+ <=> trans-Hexadec-2-enoyl-[acp] + NADPH + H+ (R04970, EC 1.3.1.10). Catalysed by enoyl-[acyl-carrier protein] reductase I: NMBG2136_1763.

Reaction sequence 2 (genes listed for only part of it):
Step 1: GTP <=> Formamidopyrimidine nucleoside triphosphate. GTP + H2O <=> Formamidopyrimidine nucleoside triphosphate (R00428, EC 3.5.4.16). Catalysed by GTP cyclohydrolase IB: NMBG2136_0752.
Step 2: Formamidopyrimidine nucleoside triphosphate <=> 2,5-Diaminopyrimidine nucleoside triphosphate. Formamidopyrimidine nucleoside triphosphate + H2O <=> 2,5-Diaminopyrimidine nucleoside triphosphate + Formate (R05046, EC 3.5.4.16). Catalysed by GTP cyclohydrolase IB: NMBG2136_0752.
Step 3: 2,5-Diaminopyrimidine nucleoside triphosphate <=> 2,5-Diamino-6-(5'-triphosphoryl-3',4'-trihydroxy-2'-oxopentyl)-amino-4-oxopyrimidine (R05048, EC 3.5.4.16). Catalysed by GTP cyclohydrolase IB: NMBG2136_0752.
Step 4: 2,5-Diamino-6-(5'-triphosphoryl-3',4'-trihydroxy-2'-oxopentyl)-amino-4-oxopyrimidine <=> 7,8-Dihydroneopterin 3'-triphosphate. 7,8-Dihydroneopterin 3'-triphosphate + H2O <=> 2,5-Diamino-6-(5'-triphosphoryl-3',4'-trihydroxy-2'-oxopentyl)-amino-4-oxopyrimidine (R04639, EC 3.5.4.16). Catalysed by GTP cyclohydrolase IB: NMBG2136_0752.
Step 5: 7,8-Dihydroneopterin 3'-triphosphate <=> Dihydroneopterin phosphate. 7,8-Dihydroneopterin 3'-triphosphate + H2O <=> Dihydroneopterin phosphate + Diphosphate (R04638, EC 3.6.1.67). Catalysed by dihydroneopterin triphosphate diphosphatase: NMBG2136_0580.
Step 6: Dihydroneopterin phosphate <=> 7,8-Dihydroneopterin. Reaction R04621.
Step 7: 7,8-Dihydroneopterin <=> 6-(Hydroxymethyl)-7,8-dihydropterin. 7,8-Dihydroneopterin <=> Glycolaldehyde + 6-(Hydroxymethyl)-7,8-dihydropterin (R03504, EC 4.1.2.25). Catalysed by 7,8-dihydroneopterin aldolase/epimerase/oxygenase: folB (NMBG2136_1012).
Step 8: 6-(Hydroxymethyl)-7,8-dihydropterin <=> 6-Hydroxymethyl-7,8-dihydropterin diphosphate. ATP + 6-(Hydroxymethyl)-7,8-dihydropterin <=> AMP + 6-Hydroxymethyl-7,8-dihydropterin diphosphate (R03503, EC 2.7.6.3). Catalysed by 2-amino-4-hydroxy-6-hydroxymethyldihydropteridine diphosphokinase: folK (NMBG2136_0698).
Step 9: From the product of step 7: 6-(Hydroxymethyl)-7,8-dihydropterin <=> Dihydropteroate. 6-(Hydroxymethyl)-7,8-dihydropterin + 4-Aminobenzoate <=> Dihydropteroate + H2O (R03066, EC 2.5.1.15). Catalysed by dihydropteroate synthase: folP (NMBG2136_1567).
Step 10: From the product of step 8: 6-Hydroxymethyl-7,8-dihydropterin diphosphate <=> Dihydropteroate. 6-Hydroxymethyl-7,8-dihydropterin diphosphate + 4-Aminobenzoate <=> Diphosphate + Dihydropteroate (R03067, EC 2.5.1.15). Catalysed by dihydropteroate synthase: folP.
Step 11: Dihydropteroate <=> Dihydrofolate. ATP + Dihydropteroate + L-Glutamate <=> ADP + Orthophosphate + Dihydrofolate (R02237, EC 6.3.2.12, 6.3.2.17). Catalysed by dihydrofolate synthase / folylpolyglutamate synthase: NMBG2136_0641.
Step 12: Dihydrofolate <=> Tetrahydrofolate. Tetrahydrofolate + NAD+ <=> Dihydrofolate + NADH + H+ (R00936, EC 1.5.1.3). Catalysed by dihydrofolate reductase: NMBG2136_1790. Alternatively: Tetrahydrofolate + NADP+ <=> Dihydrofolate + NADPH + H+ (R00939, EC 1.5.1.3). Catalysed by dihydrofolate reductase: NMBG2136_1790.

Reaction sequence 3:
Step 1: Pyruvate <=> (S)-2-Acetolactate. (S)-2-Acetolactate + CO2 <=> 2 Pyruvate (R00226, EC 2.2.1.6). Catalysed by acetolactate synthase I/II/III large subunit: ilvB (NMBG2136_1448); acetolactate synthase I/III small subunit: ilvN (NMBG2136_1447).
Step 2: (S)-2-Acetolactate <=> 3-Hydroxy-3-methyl-2-oxobutanoic acid (R05071, EC 1.1.1.86). Catalysed by ketol-acid reductoisomerase: ilvC (NMBG2136_1445).
Step 3: 3-Hydroxy-3-methyl-2-oxobutanoic acid => (R)-2,3-Dihydroxy-3-methylbutanoate. (R)-2,3-Dihydroxy-3-methylbutanoate + NADP+ <=> 3-Hydroxy-3-methyl-2-oxobutanoic acid + NADPH + H+ (R04440, EC 1.1.1.86). Catalysed by ketol-acid reductoisomerase: ilvC.
  Alternative to steps 2-3: (S)-2-Acetolactate => (R)-2,3-Dihydroxy-3-methylbutanoate. (R)-2,3-Dihydroxy-3-methylbutanoate + NADP+ <=> (S)-2-Acetolactate + NADPH + H+ (R04439, EC 1.1.1.86). Catalysed by ketol-acid reductoisomerase: ilvC.
Step 4: (R)-2,3-Dihydroxy-3-methylbutanoate <=> 3-Methyl-2-oxobutanoic acid. (R)-2,3-Dihydroxy-3-methylbutanoate <=> 3-Methyl-2-oxobutanoic acid + H2O (R04441, EC 4.2.1.9). Catalysed by dihydroxy-acid dehydratase: ilvD (NMBG2136_1074).
Step 5: 3-Methyl-2-oxobutanoic acid <=> L-Valine. L-Valine + 2-Oxoglutarate <=> 3-Methyl-2-oxobutanoic acid + L-Glutamate (R01214, EC 2.6.1.42). Catalysed by branched-chain amino acid aminotransferase: ilvE (NMBG2136_1762).
Step 6: New starting compound: 2-Oxobutanoate <=> (S)-2-Aceto-2-hydroxybutanoate. Pyruvate + 2-Oxobutanoate <=> (S)-2-Aceto-2-hydroxybutanoate + CO2 (R08648, EC 2.2.1.6). Catalysed by acetolactate synthase I/II/III large subunit: ilvB; acetolactate synthase I/III small subunit: ilvN.
Step 7: (S)-2-Aceto-2-hydroxybutanoate <=> (R)-3-Hydroxy-3-methyl-2-oxopentanoate (R05069, EC 1.1.1.86). Catalysed by ketol-acid reductoisomerase: ilvC.
Step 8: (R)-3-Hydroxy-3-methyl-2-oxopentanoate => (R)-2,3-Dihydroxy-3-methylpentanoate. (R)-2,3-Dihydroxy-3-methylpentanoate + NADP+ <=> (R)-3-Hydroxy-3-methyl-2-oxopentanoate + NADPH + H+ (R05068, EC 1.1.1.86). Catalysed by ketol-acid reductoisomerase: ilvC.
Step 9: (R)-2,3-Dihydroxy-3-methylpentanoate <=> (S)-3-Methyl-2-oxopentanoic acid. (R)-2,3-Dihydroxy-3-methylpentanoate <=> (S)-3-Methyl-2-oxopentanoic acid + H2O (R05070, EC 4.2.1.9). Catalysed by dihydroxy-acid dehydratase: ilvD.
Step 10: (S)-3-Methyl-2-oxopentanoic acid <=> L-Isoleucine. L-Isoleucine + 2-Oxoglutarate <=> (S)-3-Methyl-2-oxopentanoic acid + L-Glutamate (R02199, EC 2.6.1.42). Catalysed by branched-chain amino acid aminotransferase: ilvE.

Reaction sequence 4:
Step 1: Malonyl-[acyl-carrier protein] <=> Malonyl-[acp] methyl ester. S-Adenosyl-L-methionine + Malonyl-[acyl-carrier protein] <=> S-Adenosyl-L-homocysteine + Malonyl-[acp] methyl ester (R09543, EC 2.1.1.197). Catalysed by malonyl-CoA O-methyltransferase: NMBG2136_0271, NMBG2136_1626.
Step 2: Malonyl-[acp] methyl ester <=> 3-Ketoglutaryl-[acp] methyl ester. Malonyl-[acp] methyl ester + Malonyl-[acyl-carrier protein] <=> 3-Ketoglutaryl-[acp] methyl ester + CO2 + Acyl-carrier protein (R10115, EC 2.3.1.179). Catalysed by 3-oxoacyl-[acyl-carrier-protein] synthase II: fabF.
Step 3: 3-Ketoglutaryl-[acp] methyl ester <=> 3-Hydroxyglutaryl-[acp] methyl ester. 3-Ketoglutaryl-[acp] methyl ester + NADPH + H+ <=> 3-Hydroxyglutaryl-[acp] methyl ester + NADP+ (R10116, EC 1.1.1.100). Catalysed by 3-oxoacyl-[acyl-carrier protein] reductase: fabG.
Step 4: 3-Hydroxyglutaryl-[acp] methyl ester <=> Enoylglutaryl-[acp] methyl ester. 3-Hydroxyglutaryl-[acp] methyl ester <=> Enoylglutaryl-[acp] methyl ester + H2O (R10117, EC 4.2.1.59). Catalysed by 3-hydroxyacyl-[acyl-carrier-protein] dehydratase: fabZ.
Step 5: Enoylglutaryl-[acp] methyl ester <=> Glutaryl-[acp] methyl ester. Enoylglutaryl-[acp] methyl ester + NADPH + H+ <=> Glutaryl-[acp] methyl ester + NADP+ (R10118, EC 1.3.1.10). Catalysed by enoyl-[acyl-carrier protein] reductase I: NMBG2136_1763.
Step 6: Glutaryl-[acp] methyl ester <=> 3-Ketopimeloyl-[acp] methyl ester. Glutaryl-[acp] methyl ester + Malonyl-[acyl-carrier protein] <=> 3-Ketopimeloyl-[acp] methyl ester + CO2 + Acyl-carrier protein (R10119, EC 2.3.1.179). Catalysed by 3-oxoacyl-[acyl-carrier-protein] synthase II: fabF.
Step 7: 3-Ketopimeloyl-[acp] methyl ester <=> 3-Hydroxypimeloyl-[acp] methyl ester. 3-Ketopimeloyl-[acp] methyl ester + NADPH + H+ <=> 3-Hydroxypimeloyl-[acp] methyl ester + NADP+ (R10120, EC 1.1.1.100). Catalysed by 3-oxoacyl-[acyl-carrier protein] reductase: fabG.
Step 8: 3-Hydroxypimeloyl-[acp] methyl ester <=> Enoylpimeloyl-[acp] methyl ester. 3-Hydroxypimeloyl-[acp] methyl ester <=> Enoylpimeloyl-[acp] methyl ester + H2O (R10121, EC 4.2.1.59). Catalysed by 3-hydroxyacyl-[acyl-carrier-protein] dehydratase: fabZ.
Step 9: Enoylpimeloyl-[acp] methyl ester <=> Pimeloyl-[acyl-carrier protein] methyl ester. Enoylpimeloyl-[acp] methyl ester + NADPH + H+ <=> Pimeloyl-[acyl-carrier protein] methyl ester + NADP+ (R10122, EC 1.3.1.10). Catalysed by enoyl-[acyl-carrier protein] reductase I: NMBG2136_1763.
Step 10: Pimeloyl-[acyl-carrier protein] methyl ester <=> Pimeloyl-[acyl-carrier protein]. Pimeloyl-[acyl-carrier protein] methyl ester + H2O <=> Pimeloyl-[acyl-carrier protein] + Methanol (R09725, EC 3.1.1.85). Catalysed by pimeloyl-[acyl-carrier protein] methyl ester esterase: bioH (NMBG2136_0270); pimeloyl-[acyl-carrier protein] methyl ester esterase: NMBG2136_1627.

Reaction sequence 5 (genes listed for only part of it):
Step 1: L-Aspartate <=> 4-Phospho-L-aspartate. Reaction R00480.
Step 2: 4-Phospho-L-aspartate <=> L-Aspartate 4-semialdehyde. L-Aspartate 4-semialdehyde + Orthophosphate + NADP+ <=> 4-Phospho-L-aspartate + NADPH + H+ (R02291, EC 1.2.1.11). Catalysed by aspartate-semialdehyde dehydrogenase: asd (NMBG2136_1981).
Step 3: L-Aspartate 4-semialdehyde <=> (2S,4S)-4-Hydroxy-2,3,4,5-tetrahydrodipicolinate. L-Aspartate 4-semialdehyde + Pyruvate <=> (2S,4S)-4-Hydroxy-2,3,4,5-tetrahydrodipicolinate + H2O (R10147, EC 4.3.3.7). Catalysed by 4-hydroxy-tetrahydrodipicolinate synthase: dapA (NMBG2136_0902).
Step 4: (2S,4S)-4-Hydroxy-2,3,4,5-tetrahydrodipicolinate <=> 2,3,4,5-Tetrahydrodipicolinate. 2,3,4,5-Tetrahydrodipicolinate + NAD+ + H2O <=> (2S,4S)-4-Hydroxy-2,3,4,5-tetrahydrodipicolinate + NADH + H+ (R04198, EC 1.17.1.8). Catalysed by 4-hydroxy-tetrahydrodipicolinate reductase: dapB (NMBG2136_0198). Alternatively: 2,3,4,5-Tetrahydrodipicolinate + NADP+ + H2O <=> (2S,4S)-4-Hydroxy-2,3,4,5-tetrahydrodipicolinate + NADPH + H+ (R04199, EC 1.17.1.8). Catalysed by 4-hydroxy-tetrahydrodipicolinate reductase: dapB.
Step 5: 2,3,4,5-Tetrahydrodipicolinate <=> N-Succinyl-2-L-amino-6-oxoheptanedioate. Succinyl-CoA + 2,3,4,5-Tetrahydrodipicolinate + H2O <=> CoA + N-Succinyl-2-L-amino-6-oxoheptanedioate (R04365, EC 2.3.1.117). Catalysed by 2,3,4,5-tetrahydropyridine-2,6-dicarboxylate N-succinyltransferase: dapD (NMBG2136_1764).
Step 6: N-Succinyl-2-L-amino-6-oxoheptanedioate <=> N-Succinyl-LL-2,6-diaminoheptanedioate. N-Succinyl-LL-2,6-diaminoheptanedioate + 2-Oxoglutarate <=> N-Succinyl-2-L-amino-6-oxoheptanedioate + L-Glutamate (R04475, EC 2.6.1.17). Catalysed by acetylornithine/N-succinyldiaminopimelate aminotransferase: NMBG2136_1270.
Step 7: N-Succinyl-LL-2,6-diaminoheptanedioate <=> LL-2,6-Diaminoheptanedioate. N-Succinyl-LL-2,6-diaminoheptanedioate + H2O <=> Succinate + LL-2,6-Diaminoheptanedioate (R02734, EC 3.5.1.18). Catalysed by succinyl-diaminopimelate desuccinylase: dapE (NMBG2136_1412).
Step 8: LL-2,6-Diaminoheptanedioate <=> meso-2,6-Diaminoheptanedioate (R02735, EC 5.1.1.7). Catalysed by diaminopimelate epimerase: dapF (NMBG2136_0712).
Step 9: meso-2,6-Diaminoheptanedioate <=> L-Lysine. meso-2,6-Diaminoheptanedioate <=> L-Lysine + CO2 (R00451, EC 4.1.1.20). Catalysed by diaminopimelate decarboxylase: lysA (NMBG2136_1870).

Reaction sequence 6 (genes listed for only part of it):
Step 1: L-Glutamate <=> L-Glutamyl-tRNA(Glu). tRNA(Glu) + L-Glutamate + ATP <=> L-Glutamyl-tRNA(Glu) + Diphosphate + AMP (R05578, EC 6.1.1.17). Catalysed by glutamyl-tRNA synthetase: gltX (NMBG2136_0003).
Step 2: L-Glutamyl-tRNA(Glu) <=> (S)-4-Amino-5-oxopentanoate. L-Glutamyl-tRNA(Glu) + NADPH + H+ <=> (S)-4-Amino-5-oxopentanoate + tRNA(Glu) + NADP+ (R04109, EC 1.2.1.70). Catalysed by glutamyl-tRNA reductase: hemA (NMBG2136_0512).
Step 3: (S)-4-Amino-5-oxopentanoate <=> 5-Aminolevulinate. 5-Aminolevulinate <=> (S)-4-Amino-5-oxopentanoate (R02272, EC 5.4.3.8). Catalysed by glutamate-1-semialdehyde 2,1-aminomutase: hemL (NMBG2136_0355).
Step 4: 5-Aminolevulinate <=> Porphobilinogen. Reaction R00036.
Step 5: Porphobilinogen <=> Hydroxymethylbilane. 4 Porphobilinogen + H2O <=> Hydroxymethylbilane + 4 Ammonia (R00084, EC 2.5.1.61). Catalysed by hydroxymethylbilane synthase: hemC (NMBG2136_0475).
Step 6: Hydroxymethylbilane <=> Uroporphyrinogen III. Hydroxymethylbilane <=> Uroporphyrinogen III + H2O (R03165, EC 4.2.1.75). Catalysed by uroporphyrinogen-III synthase: NMBG2136_0728.
Step 7: Uroporphyrinogen III <=> Coproporphyrinogen III. Uroporphyrinogen III <=> Coproporphyrinogen III + 4 CO2 (R03197, EC 4.1.1.37). Catalysed by uroporphyrinogen decarboxylase: hemE (NMBG2136_0731).
Step 8: Coproporphyrinogen III <=> Protoporphyrinogen IX. Coproporphyrinogen III + 2 S-Adenosyl-L-methionine <=> Protoporphyrinogen IX + 2 CO2 + 2 L-Methionine + 2 5'-Deoxyadenosine (R06895, EC 1.3.98.3). Catalysed by oxygen-independent coproporphyrinogen III oxidase: hemN (NMBG2136_1722).
Step 9: Protoporphyrinogen IX <=> Protoporphyrin. Protoporphyrinogen IX + 3 Acceptor <=> Protoporphyrin + 3 Reduced acceptor (R12605, EC 1.3.99.-). Catalysed by protoporphyrinogen IX oxidase: NMBG2136_1788.
Step 10: Protoporphyrin <=> Heme. Protoporphyrin + Fe2+ <=> Heme + 2 H+ (R00310, EC 4.98.1.1). Catalysed by protoporphyrin/coproporphyrin ferrochelatase: hemH (NMBG2136_0665).

Reaction sequence 7:
Step 1: GTP <=> Formamidopyrimidine nucleoside triphosphate. Reaction R00428 (NMBG2136_0752), as in step 1 of reaction sequence 2.
Step 2: Formamidopyrimidine nucleoside triphosphate <=> 2,5-Diaminopyrimidine nucleoside triphosphate. Reaction R05046 (NMBG2136_0752), as in step 2 of reaction sequence 2.
Step 3: 2,5-Diaminopyrimidine nucleoside triphosphate <=> 2,5-Diamino-6-(5'-triphosphoryl-3',4'-trihydroxy-2'-oxopentyl)-amino-4-oxopyrimidine. Reaction R05048 (NMBG2136_0752), as in step 3 of reaction sequence 2.
Step 4: 2,5-Diamino-6-(5'-triphosphoryl-3',4'-trihydroxy-2'-oxopentyl)-amino-4-oxopyrimidine <=> 7,8-Dihydroneopterin 3'-triphosphate. Reaction R04639 (NMBG2136_0752), as in step 4 of reaction sequence 2.
Step 5: 7,8-Dihydroneopterin 3'-triphosphate <=> 6-Carboxy-5,6,7,8-tetrahydropterin. 7,8-Dihydroneopterin 3'-triphosphate + H2O <=> 6-Carboxy-5,6,7,8-tetrahydropterin + Acetaldehyde + Triphosphate (R09959, EC 4.1.2.50). Catalysed by 6-pyruvoyltetrahydropterin/6-carboxytetrahydropterin synthase: queD (NMBG2136_0462).
Step 6: 6-Carboxy-5,6,7,8-tetrahydropterin <=> 7-Carboxy-7-carbaguanine. 6-Carboxy-5,6,7,8-tetrahydropterin <=> 7-Carboxy-7-carbaguanine + Ammonia (R10002, EC 4.3.99.3). Catalysed by 7-carboxy-7-deazaguanine synthase: NMBG2136_0464.
Step 7: 7-Carboxy-7-carbaguanine <=> 7-Cyano-7-carbaguanine. 2 ATP + Ammonia + 7-Carboxy-7-carbaguanine <=> 2 AMP + 2 Diphosphate + 7-Cyano-7-carbaguanine (R09978, EC 6.3.4.20). Catalysed by 7-cyano-7-deazaguanine synthase: NMBG2136_0460.
Step 8: 7-Cyano-7-carbaguanine <=> 7-Aminomethyl-7-carbaguanine. 7-Aminomethyl-7-carbaguanine + 2 NADP+ <=> 7-Cyano-7-carbaguanine + 2 NADPH + 2 H+ (R07605, EC 1.7.1.13). Catalysed by 7-cyano-7-deazaguanine reductase: queF (NMBG2136_1781).

Reaction sequence 8:
Step 1: Oxaloacetate + Acetyl-CoA <=> Citrate. Citrate + CoA <=> Acetyl-CoA + H2O + Oxaloacetate (R00351, EC 2.3.3.1). Catalysed by citrate synthase: gltA (NMBG2136_0925).
Step 2: Citrate <=> Isocitrate. Citrate <=> cis-Aconitate + H2O (R01325, EC 4.2.1.3). Catalysed by aconitate hydratase 2 / 2-methylisocitrate dehydratase: acnB (NMBG2136_1443). Then: Isocitrate <=> cis-Aconitate + H2O (R01900, EC 4.2.1.3). Catalysed by aconitate hydratase 2 / 2-methylisocitrate dehydratase: acnB. Alternatively: Citrate <=> Isocitrate (R01324, EC 4.2.1.3). Catalysed by aconitate hydratase 2 / 2-methylisocitrate dehydratase: acnB.
Step 3: Isocitrate <=> 2-Oxoglutarate. Isocitrate + NADP+ <=> Oxalosuccinate + NADPH + H+ (R01899, EC 1.1.1.42). Catalysed by isocitrate dehydrogenase: NMBG2136_0892. Then: Oxalosuccinate <=> 2-Oxoglutarate + CO2 (R00268, EC 1.1.1.42). Catalysed by isocitrate dehydrogenase: NMBG2136_0892. Alternatively: Isocitrate + NADP+ <=> 2-Oxoglutarate + CO2 + NADPH + H+ (R00267, EC 1.1.1.42). Catalysed by isocitrate dehydrogenase: NMBG2136_0892.

Reaction sequence 9:
Step 1: D-Fructose 6-phosphate <=> D-Glucosamine 6-phosphate. L-Glutamine + D-Fructose 6-phosphate <=> L-Glutamate + D-Glucosamine 6-phosphate (R00768, EC 2.6.1.16). Catalysed by glutamine---fructose-6-phosphate transaminase (isomerizing): glmS (NMBG2136_0032).
Step 2: D-Glucosamine 6-phosphate <=> alpha-D-Glucosamine 1-phosphate. alpha-D-Glucosamine 1-phosphate <=> D-Glucosamine 6-phosphate (R02060, EC 5.4.2.10). Catalysed by phosphoglucosamine mutase: glmM (NMBG2136_1566).
Step 3: alpha-D-Glucosamine 1-phosphate <=> N-Acetyl-alpha-D-glucosamine 1-phosphate. Acetyl-CoA + alpha-D-Glucosamine 1-phosphate <=> CoA + N-Acetyl-alpha-D-glucosamine 1-phosphate (R05332, EC 2.3.1.157). Catalysed by bifunctional UDP-N-acetylglucosamine pyrophosphorylase / glucosamine-1-phosphate N-acetyltransferase: glmU (NMBG2136_0039).
Step 4: N-Acetyl-alpha-D-glucosamine 1-phosphate <=> UDP-N-acetyl-alpha-D-glucosamine. UTP + N-Acetyl-alpha-D-glucosamine 1-phosphate <=> Diphosphate + UDP-N-acetyl-alpha-D-glucosamine (R00416, EC 2.7.7.23). Catalysed by bifunctional UDP-N-acetylglucosamine pyrophosphorylase / glucosamine-1-phosphate N-acetyltransferase: glmU.
Step 5: UDP-N-acetyl-alpha-D-glucosamine <=> UDP-N-acetyl-3-(1-carboxyvinyl)-D-glucosamine. Phosphoenolpyruvate + UDP-N-acetyl-alpha-D-glucosamine <=> UDP-N-acetyl-3-(1-carboxyvinyl)-D-glucosamine + Orthophosphate (R00660, EC 2.5.1.7). Catalysed by UDP-N-acetylglucosamine 1-carboxyvinyltransferase: murA (NMBG2136_0011).
Step 6: UDP-N-acetyl-3-(1-carboxyvinyl)-D-glucosamine <=> UDP-N-acetylmuramate. UDP-N-acetylmuramate + NAD+ <=> UDP-N-acetyl-3-(1-carboxyvinyl)-D-glucosamine + NADH + H+ (R03191, EC 1.3.1.98). Catalysed by UDP-N-acetylmuramate dehydrogenase: murB (NMBG2136_0759). Alternatively: UDP-N-acetylmuramate + NADP+ <=> UDP-N-acetyl-3-(1-carboxyvinyl)-D-glucosamine + NADPH + H+ (R03192, EC 1.3.1.98). Catalysed by UDP-N-acetylmuramate dehydrogenase: murB.

Reaction sequence 10 (genes listed for only part of it):
Step 1: Oxaloacetate + Propanoyl-CoA <=> 2-Methylcitrate. Reaction R00931.
Step 2: 2-Methylcitrate <=> 2-Methyl-trans-aconitate. 2-Methylcitrate <=> 2-Methyl-trans-aconitate + H2O (R11263, EC 4.2.1.117). Catalysed by 2-methylcitrate dehydratase (2-methyl-trans-aconitate forming): acnD (NMBG2136_1667).
Step 3: 2-Methyl-trans-aconitate <=> (Z)-But-2-ene-1,2,3-tricarboxylate (R11264, EC 5.3.3.-). Catalysed by 2-methylaconitate isomerase: prpF (NMBG2136_1666).
Step 4: (Z)-But-2-ene-1,2,3-tricarboxylate <=> (2S,3R)-3-Hydroxybutane-1,2,3-tricarboxylate. (2S,3R)-3-Hydroxybutane-1,2,3-tricarboxylate <=> (Z)-But-2-ene-1,2,3-tricarboxylate + H2O (R04425, EC 4.2.1.99). Catalysed by aconitate hydratase 2 / 2-methylisocitrate dehydratase: acnB.
Step 5: (2S,3R)-3-Hydroxybutane-1,2,3-tricarboxylate <=> Succinate. (2S,3R)-3-Hydroxybutane-1,2,3-tricarboxylate <=> Pyruvate + Succinate (R00409, EC 4.1.3.30). Catalysed by methylisocitrate lyase: prpB (NMBG2136_1671).
Step 6: Succinate <=> Fumarate. Quinone + Succinate <=> Hydroquinone + Fumarate (R02164, EC 1.3.5.1). Catalysed by succinate dehydrogenase flavoprotein subunit: sdhA (NMBG2136_0922); succinate dehydrogenase cytochrome b subunit: sdhC (NMBG2136_0920); succinate dehydrogenase membrane anchor subunit: sdhD (NMBG2136_0921).
Step 7: Fumarate <=> (S)-Malate. (S)-Malate <=> Fumarate + H2O (R01082, EC 4.2.1.2). Catalysed by fumarate hydratase, class II: fumC (NMBG2136_1351).
Step 8: (S)-Malate <=> Oxaloacetate. (S)-Malate + Quinone <=> Oxaloacetate + Hydroquinone (R00361, EC 1.1.5.4). Catalysed by malate dehydrogenase (quinone): mqo (NMBG2136_1998).

Reaction sequence 11 (genes listed for only part of it):
Step 1: Phosphoenolpyruvate + D-Erythrose 4-phosphate <=> 2-Dehydro-3-deoxy-D-arabino-heptonate 7-phosphate. Phosphoenolpyruvate + D-Erythrose 4-phosphate + H2O <=> 2-Dehydro-3-deoxy-D-arabino-heptonate 7-phosphate + Orthophosphate (R01826, EC 2.5.1.54). Catalysed by 3-deoxy-7-phosphoheptulonate synthase: NMBG2136_1791.
Step 2: 2-Dehydro-3-deoxy-D-arabino-heptonate 7-phosphate <=> 3-Dehydroquinate. 2-Dehydro-3-deoxy-D-arabino-heptonate 7-phosphate <=> 3-Dehydroquinate + Orthophosphate (R03083, EC 4.2.3.4). Catalysed by 3-dehydroquinate synthase: aroB (NMBG2136_0405).
Step 3: 3-Dehydroquinate <=> 3-Dehydroshikimate. 3-Dehydroquinate <=> 3-Dehydroshikimate + H2O (R03084, EC 4.2.1.10). Catalysed by 3-dehydroquinate dehydratase I: NMBG2136_1338.
Step 4: 3-Dehydroshikimate <=> Shikimate. Reaction R02413.
Step 5: Shikimate <=> Shikimate 3-phosphate. ATP + Shikimate <=> ADP + Shikimate 3-phosphate (R02412, EC 2.7.1.71). Catalysed by shikimate kinase: NMBG2136_0406.
Step 6: Shikimate 3-phosphate <=> 5-O-(1-Carboxyvinyl)-3-phosphoshikimate. Phosphoenolpyruvate + Shikimate 3-phosphate <=> Orthophosphate + 5-O-(1-Carboxyvinyl)-3-phosphoshikimate (R03460, EC 2.5.1.19). Catalysed by 3-phosphoshikimate 1-carboxyvinyltransferase: aroA (NMBG2136_1322).
Step 7: 5-O-(1-Carboxyvinyl)-3-phosphoshikimate <=> Chorismate. 5-O-(1-Carboxyvinyl)-3-phosphoshikimate <=> Chorismate + Orthophosphate (R01714, EC 4.2.3.5). Catalysed by chorismate synthase: aroC (NMBG2136_1556).

Reaction sequence 12 (genes listed for only part of it):
Step 1: 5-Phospho-alpha-D-ribose 1-diphosphate <=> 1-(5-Phospho-D-ribosyl)-ATP. 1-(5-Phospho-D-ribosyl)-ATP + Diphosphate <=> ATP + 5-Phospho-alpha-D-ribose 1-diphosphate (R01071, EC 2.4.2.17). Catalysed by ATP phosphoribosyltransferase: hisG (NMBG2136_1451).
Step 2: 1-(5-Phospho-D-ribosyl)-ATP <=> Phosphoribosyl-AMP. Reaction R04035.
Step 3: Phosphoribosyl-AMP <=> 5-(5-Phospho-D-ribosylaminoformimino)-1-(5-phosphoribosyl)-imidazole-4-carboxamide. Phosphoribosyl-AMP + H2O <=> 5-(5-Phospho-D-ribosylaminoformimino)-1-(5-phosphoribosyl)-imidazole-4-carboxamide (R04037, EC 3.5.4.19). Catalysed by phosphoribosyl-AMP cyclohydrolase: NMBG2136_0566.
Step 4: 5-(5-Phospho-D-ribosylaminoformimino)-1-(5-phosphoribosyl)-imidazole-4-carboxamide <=> N-(5'-Phospho-D-1'-ribulosylformimino)-5-amino-1-(5''-phospho-D-ribosyl)-4-imidazolecarboxamide (R04640, EC 5.3.1.16). Catalysed by phosphoribosylformimino-5-aminoimidazole carboxamide ribotide isomerase: hisA (NMBG2136_0568).

This pathway is Metabolic pathways - Neisseria meningitidis G2136 (serogroup B).
KEGG pathway nmd01100
Class: Pathway map
